One subsystem of GCF_900176115_Pa (hariszaf/metabolic_toy_model), a genome-scale metabolic model of an organism or community that the file does not name: 7 reactions and 6 genes.
The model file names no subsystems; reactions are grouped by the subsystem or pathway that their identifiers have in BiGG, VMH, KEGG or MetaCyc, so a group may be only a fragment of its pathway.

1. DCMP deaminase, EC 3.5.4.12
   DCMP + H2O + H+ => DUMP + Ammonium  (cytosol)
   Genes: NZ_FWWR01000009_1_1304
   Rhea 22924, 22925; KEGG R01663; MetaNetX MNXR97185

2. Thymidylate synthase (FAD dependent), EC 2.1.1.148
   DUMP + H+ + 5,10-Methylenetetrahydrofolate + Nicotinamide adenine dinucleotide phosphate - reduced => DTMP + Nicotinamide adenine dinucleotide phosphate + 5,6,7,8-Tetrahydrofolate  (cytosol)
   Genes: NZ_FWWR01000009_1_186
   Rhea 29043, 29044; KEGG R06613; MetaNetX MNXR104890

3. Dihydropyrimidinase, EC 3.5.2.2
   5,6-dihydrouracil + H2O => N-Carbamoyl-beta-alanine + H+  (cytosol)
   Genes: NZ_FWWR01000011_1_237
   Rhea 16121, 16122; KEGG R02269; MetaNetX MNXR97432

4. Pyrimidine-nucleoside phosphorylase (cytosine), EC 2.4.2.2
   Cytosine + Alpha-D-Ribose 1-phosphate <=> Cytidine + Phosphate  (cytosol)
   Genes: NZ_FWWR01000009_1_367
   KEGG R02296; MetaNetX MNXR103376

5. ITP:cytidine 5'-phosphotransferase, EC 2.7.1.48
   Cytidine + ITP => CMP + H+ + IDP  (cytosol)
   Genes: NZ_FWWR01000009_1_420
   KEGG R00962; MetaNetX MNXR100885

6. Pyruvate kinase(5), EC 2.7.1.40
   H+ + IDP + Phosphoenolpyruvate => ITP + Pyruvate  (cytosol)
   Genes: NZ_FWWR01000017_1_76
   KEGG R00724; MetaNetX MNXR103374

7. Uridine kinase (ITP:Uridine), EC 2.7.1.48
   ITP + Uridine => H+ + IDP + UMP  (cytosol)
   Genes: NZ_FWWR01000009_1_420
   KEGG R00970; MetaNetX MNXR105164

Subsystem: Pyrimidine metabolism